P1_A10 (Mvgnu/glyclact): Glycolysis
Organism: an organism or community that the file does not name
3 reactions and 5 genes.
The model file names no subsystems; reactions are grouped by the subsystem or pathway that their identifiers have in BiGG, VMH, KEGG or MetaCyc, so a group may be only a fragment of its pathway.

1. Dehydrogluconokinase, EC 2.7.1.13
   2-Dehydro-D-gluconate + ATP + 2 H+ -> 6-Phospho-2-dehydro-D-gluconate + ADP  (cytosol)
   Genes: BGGIACJH_02071

2. Phosphogluconate 2 dehydrogenase, EC 1.1.1.43
   6-Phospho-2-dehydro-D-gluconate + Nicotinamide adenine dinucleotide phosphate - reduced <-> 6-Phospho-D-gluconate + 2 H+ + Nicotinamide adenine dinucleotide phosphate  (cytosol)
   Genes: BGGIACJH_04980

3. Gluconate 2 dehydrogenase  periplasm
   D-Gluconate [periplasm] + Ubiquinone-8 [cytosol] <-> 2-Dehydro-D-gluconate [periplasm] + Ubiquinol-8 [cytosol]
   Genes: BGGIACJH_04074 and BGGIACJH_04075 and BGGIACJH_04076